Reactions with no subsystem in Homo sapiens (part 15 of 112)
Subsystem of Male whole body metabolic reconstruction, Harvey. (Digital-Metabolic-Twin-Centre/gpuGEM), a genome-scale metabolic model of Homo sapiens. It holds 29188 reactions and 1280 genes.

- Liver_nadp + Liver_6pgc => Liver_nadph + Liver_co2 + Liver_ru5p_D in the endoplasmic reticulum. Liver_GNDer, encoded by PGD.
- Liver_nadp + Liver_g6p <=> Liver_h + Liver_nadph + Liver_6pgl in the endoplasmic reticulum. Liver_G6PDH2rer, encoded by H6PD or G6PD.
- Liver_h + Liver_nadph + Liver_cortsn <=> Liver_nadp + Liver_crtsl in the endoplasmic reticulum. Liver_HSD11B1r, encoded by HSD11B1 or HSD11B1.
- Liver_h + Liver_nadh + Liver_cortsn <=> Liver_nad + Liver_crtsl in the endoplasmic reticulum. Liver_HSD11B2r, encoded by HSD11B2.
- Liver_4mzym_int1 + Liver_nad => Liver_h + Liver_co2 + Liver_4mzym_int2 + Liver_nadh in the endoplasmic reticulum. Liver_C3STDH1r, encoded by NSDHL.
- Liver_h + Liver_nadh + Liver_andrstndn => Liver_nad + Liver_tststerone in the endoplasmic reticulum. Liver_HSD17B2r, encoded by HSD17B2.
- Liver_nad + Liver_xol7a <=> Liver_h + Liver_nadh + Liver_xol7aone in the endoplasmic reticulum. Liver_RE1796R, encoded by HSD3B1 or HSD3B2.
- Liver_h + Liver_nadh + Liver_estrone => Liver_nad + Liver_estradiol in the endoplasmic reticulum. Liver_HSD17B8r, encoded by HSD17B2.
- Liver_o2 + Liver_h + Liver_nadph + Liver_estradiol => Liver_h2o + Liver_nadp + Liver_hestratriol in the endoplasmic reticulum. Liver_P4501B1r, encoded by CYP1B1 or CYP3A4.
- Liver_h2o + Liver_ppi => Liver_h + 2 Liver_pi in the endoplasmic reticulum. Liver_PPAer, encoded by G6PC1 or G6PC3 or G6PC2.
- Liver_h + Liver_nadph + Liver_andrstandn <=> Liver_andrstrn + Liver_nadp in the endoplasmic reticulum. Liver_HSD3A2r, encoded by AKR1C4.
- Liver_andrstrn + Liver_udpglcur => Liver_andrstrnglc + Liver_udp in the endoplasmic reticulum. Liver_UGT1A3r, encoded by UGT2B7 or UGT1A10 or UGT2B28 or UGT1A8 or UGT2B17.
- Liver_bilirub + Liver_udpglcur <=> Liver_bilglcur + Liver_udp in the endoplasmic reticulum. Liver_UGT1A10r, encoded by UGT1A8.
- Liver_h + Liver_nadh + Liver_andrstandn <=> Liver_andrstrn + Liver_nad in the endoplasmic reticulum. Liver_HSD3A1r, encoded by AKR1C4.
- Liver_nad + Liver_xol27oh <=> Liver_h + Liver_nadh + Liver_xol7aone in the endoplasmic reticulum. Liver_RE2814R, no gene assigned.
- Liver_o2 + Liver_h + Liver_nadph + Liver_chlstol => 2 Liver_h2o + Liver_nadp + Liver_ddsmsterol in the endoplasmic reticulum. Liver_LSTO1r, encoded by SC5D.
- Liver_h2o + Liver_uacgam => Liver_h + Liver_udp + Liver_acmana in the endoplasmic reticulum. Liver_r0113, encoded by GNE.
- Liver_o2 + Liver_h + Liver_nadph + Liver_lthstrl => Liver_7dhchsterol + 2 Liver_h2o + Liver_nadp in the endoplasmic reticulum. Liver_LSTO2r, encoded by SC5D or CYP7A1.
- Liver_h2o + Liver_nadp + Liver_cholate => Liver_o2 + Liver_h + Liver_nadph + Liver_dchac in the endoplasmic reticulum. Liver_RE2112R, encoded by CYP7A1.
- Liver_udpglcur + Liver_dchac => Liver_udp + Liver_dca24g in the endoplasmic reticulum. Liver_DCA24GSr, encoded by UGT2B7 or UGT2A1.
- Liver_udpglcur + Liver_dchac => Liver_udp + Liver_dca3g in the endoplasmic reticulum. Liver_DCA3GSr, encoded by UGT2B7 or UGT2A1.
- Liver_o2 + Liver_h + Liver_nadph + Liver_prgnlone => Liver_h2o + Liver_nadp + Liver_17ahprgnlone in the endoplasmic reticulum. Liver_P45017A1r, encoded by CYP17A1.
- 0.5 Liver_o2 + Liver_h + Liver_nadph + Liver_17ahprgnlone => Liver_acald + Liver_h2o + Liver_nadp + Liver_dhea in the endoplasmic reticulum. Liver_P45017A2r, encoded by CYP17A1.
- Liver_nad + Liver_dhea => Liver_h + Liver_nadh + Liver_M01075 in the endoplasmic reticulum. Liver_HMR_1968, encoded by HSD3B1 or HSD3B2.
- Liver_h + Liver_nad + Liver_M01075 => Liver_nadh + Liver_andrstndn in the endoplasmic reticulum. Liver_HMR_1971, encoded by HSD3B1 or HSD3B2.
- 2 Liver_o2 + Liver_nadph + Liver_andrstndn => 2 Liver_h2o + Liver_nadp + Liver_estrone + Liver_for in the endoplasmic reticulum. Liver_P45019A1r, encoded by CYP19A1 or CYP19A1.
- Liver_estrone + Liver_udpglcur => Liver_estroneglc + Liver_udp in the endoplasmic reticulum. Liver_UGT1A1r, encoded by UGT1A10 or UGT1A8.
- Liver_o2 + Liver_h + Liver_nadph + Liver_estrone => Liver_h2o + Liver_nadp + Liver_C05300 in the endoplasmic reticulum. Liver_RE2235R, encoded by CYP1A1 or CYP1A2 or CYP2E1 or CYP3A4 or CYP2C8 or CYP2D6 or CYP2A6 or CYP19A1 or CYP2C9 or CYP4B1 or CYP2B6 or CYP3A5 or CYP2A7 or CYP3A7 or CYP2F1 or CYP2C18 or CYP2J2 or CYP4F8 or CYP1B1 or CYP2A13 or CYP4Z1 or CYP4X1 or CYP2S1 or CYP3A43 or CYP4F11 or CYP4F12.
- Liver_h + Liver_nadh + Liver_C05300 => Liver_nad + Liver_estriol in the endoplasmic reticulum. Liver_ESTR2r, no gene assigned.
- Liver_nad + Liver_leuktrB4woh <=> Liver_h + Liver_nadh + Liver_CE2053 in the endoplasmic reticulum. Liver_RE3011R, no gene assigned.
- Liver_h2o + Liver_nad + Liver_CE2053 <=> 2 Liver_h + Liver_nadh + Liver_leuktrB4wcooh in the endoplasmic reticulum. Liver_RE3012R, encoded by ALDH3A2 or ALDH3A1.
- Liver_o2 + Liver_h + Liver_nadph + Liver_xol24oh => Liver_h2o + Liver_nadp + Liver_xoltri24 in the endoplasmic reticulum. Liver_P45039A1r, encoded by CYP39A1.
- Liver_h2o + Liver_h + Liver_leuktrB4wcooh <=> Liver_CE3554 in the endoplasmic reticulum. Liver_RE3016R, no gene assigned.
- Liver_h2o + Liver_pail_hs <=> Liver_h + Liver_pa_hs + Liver_inost in the endoplasmic reticulum. Liver_RE3273R, encoded by PLD1.
- Liver_o2 + Liver_h + Liver_nadph + Liver_tststerone => Liver_h2o + Liver_nadp + Liver_whtststerone in the endoplasmic reticulum. Liver_P4503A43r, encoded by CYP3A43 or CYP3A43 or CYP3A43.
- Liver_h2o + Liver_crm_hs => Liver_sphings + Liver_Rtotal in the endoplasmic reticulum. Liver_ACER11r, encoded by ACER1 or ACER3.
- Liver_h2o + Liver_coke => Liver_h + Liver_bz + Liver_egme in the endoplasmic reticulum. Liver_COKECBESr, encoded by CES2.
- Liver_o2 + Liver_h + Liver_nadph + Liver_tststerone => Liver_6htststerone + Liver_h2o + Liver_nadp in the endoplasmic reticulum. Liver_P4503A7r, encoded by CYP3A7.
- Liver_nadp + Liver_xol7a => Liver_h + Liver_nadph + Liver_xol7aone in the endoplasmic reticulum. Liver_HSD3B7P, encoded by HSD3B7.
- Liver_o2 + Liver_h + Liver_nadph + Liver_leuktrB4 => Liver_h2o + Liver_nadp + Liver_leuktrB4woh in the endoplasmic reticulum. Liver_P4504F122r, encoded by CYP4F3 or CYP4F2 or CYP4F12.
- Liver_o2 + Liver_h + Liver_nadph + Liver_leuktrB4woh => Liver_h2o + Liver_nadp + Liver_CE2056 in the endoplasmic reticulum. Liver_RE3014R, encoded by CYP4F2 or CYP4F3 or CYP4F22.
- Liver_o2 + Liver_h + Liver_nadph + Liver_CE2056 => Liver_h2o + Liver_nadp + Liver_CE3554 in the endoplasmic reticulum. Liver_RE3015R, encoded by CYP4F2 or CYP4F3 or CYP4F22.
- Liver_h + Liver_nadph + Liver_HC01118 <=> Liver_nadp + Liver_ppi + Liver_sql in the endoplasmic reticulum. Liver_r0575, encoded by FDFT1.
- Liver_nadp + Liver_xol25oh <=> Liver_h + Liver_nadph + Liver_xol7aone in the endoplasmic reticulum. Liver_r0672, encoded by HSD3B7.
- Liver_o2 + Liver_h + Liver_nadph + Liver_xol27oh => Liver_h2o + Liver_nadp + Liver_xoltri27 in the endoplasmic reticulum. Liver_P4507B12r, encoded by CYP7B1.
- Liver_nadp + Liver_lthstrl <=> Liver_h + Liver_nadph + Liver_chlstol in the endoplasmic reticulum. Liver_r0783, encoded by DHCR24.
- Liver_o2 + Liver_h + Liver_nadph + Liver_xol7aone => Liver_h2o + Liver_nadp + Liver_xoldiolone in the endoplasmic reticulum. Liver_P4508B11r, encoded by CYP8B1.
- Liver_o2 + Liver_h + Liver_nadph + Liver_sql => Liver_h2o + Liver_nadp + Liver_Ssq23epx in the endoplasmic reticulum. Liver_SQLEr, encoded by SQLE.
- Liver_Ssq23epx => Liver_lanost in the endoplasmic reticulum. Liver_LNSTLSr, encoded by LSS.
- 3 Liver_o2 + 2 Liver_h + 3 Liver_nadph + Liver_lanost => 4 Liver_h2o + 3 Liver_nadp + Liver_44mctr + Liver_for in the endoplasmic reticulum. Liver_r0781, encoded by CYP51A1.
- Liver_h + Liver_nadph + Liver_andrstndn => Liver_nadp + Liver_andrstandn in the endoplasmic reticulum. Liver_SR5AR2r, encoded by SRD5A1 or SRD5A2.
- Liver_h + Liver_nadph + Liver_tststerone => Liver_5adtststerone + Liver_nadp in the endoplasmic reticulum. Liver_SR5ARr, encoded by SRD5A2 or SRD5A1.
- 2 Liver_o2 + Liver_h + Liver_nadph + Liver_44mzym => 2 Liver_h2o + Liver_nadp + Liver_4mzym_int1 in the endoplasmic reticulum. Liver_r1134, no gene assigned.
- Liver_atp + 8 Liver_h + Liver_coa + Liver_strdnc => Liver_amp + Liver_ppi + Liver_stcoa in the endoplasmic reticulum. Liver_r1253, encoded by ACSL4 or ACSL3 or ACSBG2 or SLC27A2 or ACSL1 or ACSL6 or ACSL5.
- 2 Liver_frdp <=> Liver_ppi + Liver_HC01118 in the endoplasmic reticulum. Liver_r0170, encoded by FDFT1.
- Liver_coa + Liver_stcrn <=> Liver_crn + Liver_stcoa in the endoplasmic reticulum. Liver_HMR_2819, encoded by CRAT.
- Liver_accoa + Liver_crn <=> Liver_coa + Liver_acrn in the endoplasmic reticulum. Liver_CSNATer, encoded by CRAT.
- Liver_atp + Liver_coa + Liver_dhcholestanate => Liver_dhcholestancoa + Liver_amp + Liver_ppi in the endoplasmic reticulum. Liver_VLCS2r, encoded by SLC27A2 or SLC27A5.
- Liver_atp + Liver_coa + Liver_thcholstoic => Liver_cholcoar + Liver_amp + Liver_ppi in the endoplasmic reticulum. Liver_VLCSr, encoded by SLC27A2.
- Liver_atp + Liver_coa + Liver_hdca => Liver_amp + Liver_ppi + Liver_pmtcoa in the endoplasmic reticulum. Liver_r0311, encoded by ACSL4 or ACSL3 or ACSBG2 or SLC27A2 or ACSL1 or ACSL6 or ACSL5.
- Liver_crn + Liver_pmtcoa <=> Liver_coa + Liver_pmtcrn in the endoplasmic reticulum. Liver_r0434, encoded by CPT1A and CPT2.
- Liver_crn + Liver_arachdcoa <=> Liver_coa + Liver_arachdcrn in the endoplasmic reticulum. Liver_r0441, encoded by CPT1A and CPT2.
- Liver_atp + Liver_coa + Liver_cholate => Liver_amp + Liver_ppi + Liver_cholcoa in the endoplasmic reticulum. Liver_r0573, encoded by SLC27A5.
- Liver_atp + Liver_coa + Liver_C02528 => Liver_amp + Liver_ppi + Liver_dcholcoa in the endoplasmic reticulum. Liver_r0650, encoded by SLC27A5 or SLC27A2.
- Liver_atp + Liver_coa + Liver_hdcea => Liver_amp + Liver_ppi + Liver_hdd2coa in the endoplasmic reticulum. Liver_r1251, encoded by ACSL4 or ACSL3 or ACSBG2 or SLC27A2 or ACSL1 or ACSL6 or ACSL5.
- Liver_atp + Liver_coa + Liver_ocdcea => Liver_amp + Liver_ppi + Liver_odecoa in the endoplasmic reticulum. Liver_r1255, encoded by ACSL4 or ACSL3 or ACSBG2 or SLC27A2 or ACSL1 or ACSL6 or ACSL5.
- Liver_atp + Liver_coa + Liver_lnlc => Liver_amp + Liver_ppi + Liver_lnlccoa in the endoplasmic reticulum. Liver_r1257, encoded by ACSL4 or ACSL3 or ACSBG2 or SLC27A2 or ACSL1 or ACSL6 or ACSL5.
- Liver_crn + Liver_lnlccoa => Liver_coa + Liver_lnlccrn in the endoplasmic reticulum. Liver_r0438, encoded by CPT1A and CPT2.
- Liver_atp + Liver_coa + Liver_lnlnca => Liver_amp + Liver_ppi + Liver_lnlncgcoa in the endoplasmic reticulum. Liver_r1259, encoded by ACSL4 or ACSL3 or ACSBG2 or SLC27A2 or ACSL1 or ACSL6 or ACSL5.
- Liver_atp + Liver_coa + Liver_lnlncg => Liver_amp + Liver_ppi + Liver_lnlncgcoa in the endoplasmic reticulum. Liver_r1260, encoded by ACSL4 or ACSL3 or ACSBG2 or SLC27A2 or ACSL1 or ACSL6 or ACSL5.
- Liver_arachd + Liver_atp + Liver_coa => Liver_amp + Liver_ppi + Liver_arachdcoa in the endoplasmic reticulum. Liver_r1262, encoded by ACSL4 or ACSL3 or ACSBG2 or SLC27A2 or ACSL1 or ACSL6 or ACSL5.
- Liver_atp + Liver_coa + Liver_tmndnc => Liver_amp + Liver_ppi + Liver_tmndnccoa in the endoplasmic reticulum. Liver_RE3132R, encoded by SLC27A2 or ACSL4 or ACSL3 or ACSL1 or ACSL5 or ACSL6.
- Liver_crn + Liver_tmndnccoa <=> Liver_coa + Liver_tmndnccrn in the endoplasmic reticulum. Liver_HMR_2866, encoded by CRAT.
- Liver_atp + Liver_coa + Liver_hexdiac => Liver_amp + Liver_ppi + Liver_hexdicoa in the endoplasmic reticulum. Liver_FAOXC16DCr, encoded by ACSL5.
- Liver_coa + Liver_dlnlcgcrn <=> Liver_crn + Liver_dlnlcgcoa in the endoplasmic reticulum. Liver_HMR_2890, encoded by CRAT.
- Liver_crn + Liver_hdcoa => Liver_coa + Liver_hdcecrn in the endoplasmic reticulum. Liver_r0444, encoded by CPT1A and CPT2.
- Liver_atp + Liver_coa + Liver_hdcea => Liver_amp + Liver_ppi + Liver_hdcoa in the endoplasmic reticulum. Liver_r1487, encoded by ACSL4 or ACSL3 or ACSBG2 or SLC27A2 or ACSL1 or ACSL6 or ACSL5.
- Liver_h + Liver_nadph + Liver_zymst => Liver_nadp + Liver_zymstnl in the endoplasmic reticulum. Liver_r1380, encoded by DHCR24.
- Liver_zymstnl => Liver_lthstrl in the endoplasmic reticulum. Liver_EBP2r, encoded by EBP.
- Liver_h + Liver_nadph + Liver_andrstndn => Liver_nadp + Liver_tststerone in the endoplasmic reticulum. Liver_HSD17B3r, encoded by HSD17B3.
- Liver_o2 + Liver_h + Liver_nadph + Liver_estradiol => Liver_h2o + Liver_nadp + Liver_estriol in the endoplasmic reticulum. Liver_ESTRr, no gene assigned.
- Liver_o2 + Liver_h + Liver_nadph + Liver_ebastine => Liver_h2o + Liver_nadp + Liver_ebastineoh in the endoplasmic reticulum. Liver_P4504F123r, encoded by CYP4F12.
- Liver_o2 + Liver_arachd + Liver_h + Liver_nadph => Liver_h2o + Liver_nadp + Liver_18harachd in the endoplasmic reticulum. Liver_P4504F81r, encoded by CYP4F8.
- Liver_o2 + Liver_h + Liver_nadph + Liver_HC02191 => Liver_h2o + Liver_nadp + Liver_dchac in the endoplasmic reticulum. Liver_RE2636R, encoded by CYP8B1.
- Liver_nad + Liver_dhea => Liver_h + Liver_nadh + Liver_andrstndn in the endoplasmic reticulum. Liver_HSD3B12r, encoded by HSD3B2.
- Liver_r5p <=> Liver_ru5p_D in the endoplasmic reticulum. Liver_r0249, encoded by RPIA.
- Liver_xol24oh + Liver_udpglcur => Liver_udp + Liver_xol24oh24g in the endoplasmic reticulum. Liver_XOL24OH24GSr, encoded by UGT2B7.
- Liver_bilirub + 2 Liver_udpglcur => Liver_bildglcur + 2 Liver_udp in the endoplasmic reticulum. Liver_UGT1A2r, encoded by UGT1A10 or UGT1A8 or UGT1A6 or UGT1A5 or UGT1A9 or UGT1A1 or UGT1A3 or UGT1A7 or UGT1A4.
- Liver_13_cis_retn + Liver_udpglcur => Liver_udp + Liver_13_cis_retnglc in the endoplasmic reticulum. Liver_UGT1A5r2, encoded by UGT1A8 or UGT1A10 or UGT1A9 or UGT2B11 or UGT2B17 or UGT2B4 or UGT1A6 or UGT1A4 or UGT1A3 or UGT1A5 or UGT2B10 or UGT2B15 or UGT2B28 or UGT1A7 or UGT1A1.
- Liver_udpxyl + Liver_Ser_Gly_Ala_X_Gly => Liver_h + Liver_udp + Liver_xser in the endoplasmic reticulum. Liver_XYLTer, encoded by XYLT1 or XYLT2.
- Liver_atp + Liver_ptth => Liver_h + Liver_adp + Liver_pan4p in the mitochondrion. Liver_r0579, encoded by PANK3 or PANK2 or PANK1 or PANK4.
- Liver_thbpt4acam <=> Liver_h2o + Liver_CE2705 in the nucleus. Liver_RE0830N, encoded by PCBD1 or PCBD2.
- Liver_CE5236 <=> Liver_CE2705 in the nucleus. Liver_RE2660N, encoded by PCBD1 or PCBD2.
- Liver_thbpt4acam <=> Liver_h2o + Liver_CE5236 in the nucleus. Liver_RE1709N, encoded by PCBD1 or PCBD2.
- Liver_CE5166 <=> Liver_cholcoar in the mitochondrion. Liver_RE2624M, encoded by AMACR.
- Liver_CE5166 <=> Liver_cholcoar in the compartment x. Liver_RE2624X, encoded by AMACR.
- Liver_o2 + Liver_cholcoar => Liver_h2o2 + Liver_cholcoads in the compartment x. Liver_r0706, encoded by ACAD9.
- Liver_h2o + Liver_cholcoads => Liver_HC01459 in the compartment x. Liver_r0744, encoded by HSD17B4.
- Liver_nad + Liver_HC01459 => Liver_h + Liver_nadh + Liver_cholcoaone in the compartment x. Liver_r0743, encoded by HSD17B4.
- Liver_coa + Liver_cholcoaone => Liver_cholcoa + Liver_ppcoa in the compartment x. Liver_SCPx, encoded by SCP2.
- Liver_gly + Liver_cholcoa => Liver_coa + Liver_gchola in the compartment x. Liver_BAAT1x, encoded by BAAT.
- Liver_coa + Liver_3odcoa => Liver_accoa + Liver_occoa in the compartment x. Liver_ACACT4p, encoded by ACAA1.
- 2 Liver_accoa => Liver_coa + Liver_aacoa in the compartment x. Liver_ACACT1x, encoded by KRT17.
- Liver_h + Liver_coa + Liver_hmgcoa <=> Liver_accoa + Liver_aacoa + Liver_h2o in the compartment x. Liver_r0463, encoded by HMGCS1.
- Liver_accoa + Liver_crn <=> Liver_coa + Liver_acrn in the compartment x. Liver_CSNATp, encoded by CRAT.
- Liver_coa + Liver_3oddcoa => Liver_accoa + Liver_dcacoa in the compartment x. Liver_ACACT5p, encoded by ACAA1.
- Liver_dcacoa + Liver_o2 => Liver_h2o2 + Liver_dc2coa in the compartment x. Liver_r1445, encoded by ACOX3 or ACOX1.
- Liver_h2o + Liver_dc2coa => Liver_3hdcoa in the compartment x. Liver_r0729, encoded by HADHA and EHHADH and ECHS1.
- Liver_nad + Liver_3hdcoa => Liver_h + Liver_nadh + Liver_3odcoa in the compartment x. Liver_r0727, encoded by HADHA and EHHADH and HADH.
- Liver_h + Liver_malcoa => Liver_accoa + Liver_co2 in the compartment x. Liver_MCDp, encoded by MLYCD.
- Liver_h + Liver_HC01434 => Liver_akg + Liver_co2 in the compartment x. Liver_r0084, encoded by IDH1 or IDH2.
- Liver_o2 + Liver_akg + Liver_phytcoa => Liver_co2 + Liver_phyt2ohcoa + Liver_succ in the compartment x. Liver_PHYHx, encoded by PHYH.
- Liver_nad + Liver_h2o + Liver_phyt2ohcoa => 2 Liver_h + Liver_nadh + Liver_prist + Liver_formcoa in the compartment x. Liver_FAOXC15NADx, encoded by HACL1 and ALDH3A2.
- Liver_nad + Liver_lac_L <=> Liver_h + Liver_nadh + Liver_pyr in the compartment x. Liver_r0173, encoded by LDHB or LDHA or LDHC.
- Liver_nad + Liver_glyc3p <=> Liver_h + Liver_nadh + Liver_dhap in the compartment x. Liver_r0202, encoded by GPD1.
- Liver_h + Liver_coa + Liver_arachd => Liver_h2o + Liver_arachdcoa in the compartment x. Liver_r0308, encoded by ACOT7 or ACOT2 or PPT1 or ACOT4 or ACOT1 or PPT2.
- Liver_arachdcoa + Liver_crn => Liver_coa + Liver_arachdcrn in the compartment x. Liver_r0443, encoded by CPT1A and CPT2.
- Liver_coa + Liver_3otdcoa => Liver_accoa + Liver_ddcacoa in the compartment x. Liver_ACACT6p, encoded by ACAA1.
- Liver_ddcacoa + Liver_o2 => Liver_h2o2 + Liver_dd2coa in the compartment x. Liver_r1443, encoded by ACOX3 or ACOX1.
- Liver_h2o + Liver_dd2coa => Liver_3hddcoa in the compartment x. Liver_r0661, encoded by HADHA and EHHADH and ECHS1.
- Liver_nad + Liver_3hddcoa => Liver_h + Liver_nadh + Liver_3oddcoa in the compartment x. Liver_r0723, encoded by HADHA and EHHADH and HADH.
- Liver_nadp + Liver_icit <=> Liver_h + Liver_nadph + Liver_HC01434 in the compartment x. Liver_r0424, encoded by IDH1 or IDH2.
- 4 Liver_h + Liver_dcholcoa + Liver_ppcoa => Liver_coa + Liver_h2o + Liver_dhcholestancoa in the compartment x. Liver_r0698, encoded by (ACAA2 and HADHB) or (HADHB and ACAA1).
- Liver_coa + Liver_3ohdcoa => Liver_accoa + Liver_tdcoa in the compartment x. Liver_ACACT7p, encoded by ACAA1.
- Liver_tdcoa + Liver_o2 => Liver_h2o2 + Liver_HC01412 in the compartment x. Liver_r1444, encoded by ACOX3 or ACOX1.
- Liver_h2o + Liver_HC01412 => Liver_3htdcoa in the compartment x. Liver_r0721, encoded by HADHA and EHHADH and ECHS1.
- Liver_nad + Liver_3htdcoa => Liver_h + Liver_nadh + Liver_3otdcoa in the compartment x. Liver_r0719, encoded by HADHA and EHHADH and HADH.
- Liver_nad + Liver_leuktrB4 <=> Liver_h + Liver_nadh + Liver_CE4990 in the compartment x. Liver_RE3010X, encoded by DHRS4.
- Liver_h + Liver_nadh + Liver_CE4990 <=> Liver_nad + Liver_CE5944 in the compartment x. Liver_RE3430X, no gene assigned.
- Liver_h + Liver_nadph + Liver_CE5944 <=> Liver_nadp + Liver_CE4988 in the compartment x. Liver_RE3432X, encoded by DHRS4.
- Liver_nad + Liver_h2o + Liver_xan => Liver_h + Liver_nadh + Liver_urate in the compartment x. Liver_XANDp, encoded by XDH.
- 2 Liver_h + Liver_hmgcoa + 2 Liver_nadph => Liver_coa + 2 Liver_nadp + Liver_mev_R in the compartment x. Liver_HMR_4630, encoded by HMGCR.
- Liver_coa + Liver_atp + Liver_dhcholestanate => Liver_dhcholestancoa + Liver_amp + Liver_ppi in the compartment x. Liver_VLCS2p, encoded by SLC27A2 or SLC27A5.
- Liver_coa + Liver_o2 + Liver_dhcholestancoa => Liver_h2o + Liver_dcholcoa + Liver_ppcoa in the compartment x. Liver_RE1836X, encoded by SCP2.
- Liver_taur + Liver_dcholcoa <=> Liver_coa + Liver_tdchola in the compartment x. Liver_RE1845X, encoded by BAAT.
- Liver_coa + Liver_atp + Liver_thcholstoic => Liver_cholcoar + Liver_amp + Liver_ppi in the compartment x. Liver_VLCSp, encoded by SLC27A2.
- Liver_h2o + Liver_ppi => Liver_h + 2 Liver_pi in the compartment x. Liver_r0009, encoded by LHPP or PPA2 or PPA1.
- Liver_coa + Liver_HC10859 => Liver_h + Liver_crn + Liver_malcoa in the compartment x. Liver_r0433, encoded by CPT1A and CPT2.
- Liver_pmtcoa + Liver_crn <=> Liver_coa + Liver_pmtcrn in the compartment x. Liver_r0437, encoded by CPT1A and CPT2.
- Liver_crn + Liver_adpcoa <=> Liver_coa + Liver_c6dc in the compartment x. Liver_ADPCOACROT, encoded by CROT.
- Liver_crn + Liver_btcoa <=> Liver_coa + Liver_c4crn in the compartment x. Liver_C4x, encoded by CROT.
- Liver_nad + Liver_coa + Liver_o2 + Liver_h2o + Liver_sebcoa => Liver_h + Liver_nadh + Liver_accoa + Liver_h2o2 + Liver_sbcoa in the compartment x. Liver_FAOXC10DCC8DCx, encoded by ACOX1 and EHHADH and HSD17B4 and ACAA1.
- 2 Liver_h2o2 => Liver_o2 + 2 Liver_h2o in the compartment x. Liver_CATp, encoded by CAT.
- Liver_o2 + Liver_h2o + Liver_ala_D => Liver_h2o2 + Liver_pyr + Liver_nh4 in the compartment x. Liver_DALAOXx, encoded by DAO.
- Liver_h2o + Liver_pristcoa => Liver_h + Liver_coa + Liver_prist in the compartment x. Liver_PTE3x, encoded by ACOT2.
- Liver_nad + Liver_coa + Liver_o2 + Liver_h2o + Liver_c12dccoa => Liver_h + Liver_nadh + Liver_accoa + Liver_h2o2 + Liver_sebcoa in the compartment x. Liver_FAOXC12DCC10DCx, encoded by ACOX1 and EHHADH and HSD17B4 and ACAA1.
- Liver_crn + Liver_sebcoa <=> Liver_coa + Liver_c10dc in the compartment x. Liver_SEBCOACROT, encoded by CROT.
- Liver_crn + Liver_c12dccoa <=> Liver_coa + Liver_c12dc in the compartment x. Liver_FAOXC12DCx, encoded by CROT.
- Liver_nad + Liver_coa + Liver_o2 + Liver_h2o + Liver_c14dccoa => Liver_h + Liver_nadh + Liver_accoa + Liver_h2o2 + Liver_c12dccoa in the compartment x. Liver_FAOXC14DCC12DCx, encoded by ACOX1 and EHHADH and HSD17B4 and ACAA1.
- Liver_coa + Liver_atp + Liver_prist => Liver_amp + Liver_ppi + Liver_pristcoa in the compartment x. Liver_FAOXC15ATPx, encoded by SLC27A2.
- Liver_coa + Liver_atp + Liver_phyt => Liver_amp + Liver_ppi + Liver_phytcoa in the compartment x. Liver_FAOXC16BRx, encoded by SLC27A2.
- Liver_h2o + Liver_phytcoa => Liver_h + Liver_coa + Liver_phyt in the compartment x. Liver_PTE4x, encoded by ACOT2.
- Liver_nad + Liver_coa + Liver_o2 + Liver_h2o + Liver_hexdicoa => Liver_h + Liver_nadh + Liver_accoa + Liver_h2o2 + Liver_c14dccoa in the compartment x. Liver_FAOXC16DCC14DCx, encoded by ACOX1 and EHHADH and HSD17B4 and ACAA1.
- Liver_nad + Liver_coa + Liver_o2 + Liver_h2o + Liver_hxcoa => Liver_h + Liver_nadh + Liver_accoa + Liver_h2o2 + Liver_btcoa in the compartment x. Liver_FAOXC6C4x, encoded by ACOX1 and EHHADH and HSD17B4 and ACAA1.
- Liver_nad + Liver_coa + Liver_o2 + Liver_h2o + Liver_sbcoa => Liver_h + Liver_nadh + Liver_accoa + Liver_h2o2 + Liver_adpcoa in the compartment x. Liver_FAOXC8DCC6DCx, encoded by ACOX1 and EHHADH and HSD17B4 and ACAA1.
- Liver_h2o + Liver_adpcoa => Liver_h + Liver_coa + Liver_adpac in the compartment x. Liver_ADPCOAPTE, encoded by ACOT8.
- Liver_crn + Liver_sbcoa <=> Liver_coa + Liver_c8dc in the compartment x. Liver_SUBERCROT, encoded by CROT.
- Liver_h2o + Liver_sebcoa => Liver_h + Liver_coa + Liver_sebacid in the compartment x. Liver_SEBCOAPET, encoded by ACOT8.
- Liver_o2 + Liver_h2o + Liver_sarcs => Liver_h2o2 + Liver_gly + Liver_fald in the compartment x. Liver_SARCOXp, encoded by PIPOX.
- Liver_o2 + Liver_h2o + Liver_hxan => Liver_h2o2 + Liver_xan in the compartment x. Liver_XAO2x, encoded by XDH.
- Liver_o2 + Liver_h2o + Liver_xan => Liver_h2o2 + Liver_urate in the compartment x. Liver_XAOx, encoded by XDH.
- Liver_hdd2coa + Liver_h2o => Liver_HC01397 in the compartment x. Liver_r0717, encoded by HADHA and EHHADH and ECHS1.
- Liver_nad + Liver_HC01397 => Liver_h + Liver_nadh + Liver_3ohdcoa in the compartment x. Liver_r0715, encoded by HADHA and EHHADH and HADH.
- Liver_h2o + Liver_sbcoa => Liver_h + Liver_coa + Liver_subeac in the compartment x. Liver_SBCOAACOTx, encoded by ACOT8.
- Liver_o2 + Liver_h2o + Liver_asp_D => Liver_h2o2 + Liver_nh4 + Liver_oaa in the compartment x. Liver_DASPO1p, encoded by DDO or DDO.
- Liver_pmtcoa + Liver_o2 => Liver_h2o2 + Liver_hdd2coa in the compartment x. Liver_ACOAO7p, encoded by ACOX1 or ACOX1.
- Liver_o2 + Liver_CE5166 => Liver_h2o2 + Liver_cholcoads in the compartment x. Liver_RE3247X, encoded by ACOX3 or ACOX2 or ACOX1.
- Liver_crn + Liver_lnlccoa => Liver_coa + Liver_lnlccrn in the compartment x. Liver_r0440, encoded by CPT1A and CPT2.
- Liver_occoa + Liver_crn => Liver_coa + Liver_c8crn in the compartment x. Liver_r0637, encoded by CROT.
- Liver_atp + Liver_mev_R => Liver_h + Liver_adp + Liver_5pmev in the compartment x. Liver_MEVK1x, encoded by MVK.
- Liver_atp + Liver_5pmev => Liver_adp + Liver_5dpmev in the compartment x. Liver_PMEVKx, encoded by PMVK.
- Liver_atp + Liver_5dpmev => Liver_adp + Liver_co2 + Liver_ipdp + Liver_pi in the compartment x. Liver_DPMVDx, encoded by MVD.
- Liver_dmpp + Liver_ipdp => Liver_ppi + Liver_grdp in the compartment x. Liver_DMATTx, encoded by FDPS.
- Liver_ipdp + Liver_grdp => Liver_ppi + Liver_frdp in the compartment x. Liver_GRTTx, encoded by FDPS.
- Liver_ipdp <=> Liver_dmpp in the compartment x. Liver_IPDDIx, encoded by IDI1 or IDI2.
- Liver_cholcoa + Liver_taur => Liver_coa + Liver_tchola in the compartment x. Liver_BAAT2x, encoded by BAAT.
- Liver_udpgal + Liver_crm_hs => Liver_h + Liver_udp + Liver_galside_hs in the Golgi apparatus. Liver_RE2677G, no gene assigned.
- Liver_paps + Liver_galside_hs => Liver_h + Liver_pap + Liver_sgalside_hs in the Golgi apparatus. Liver_GAL3ST11, encoded by GAL3ST1.
- Liver_crm_hs + Liver_udpgal => Liver_h + Liver_udp + Liver_galside_hs in the endoplasmic reticulum. Liver_RE2677R, encoded by UGT8 or B4GALT6.
- Liver_cit <=> Liver_icit in the cytosol. Liver_ACONT, encoded by ACO2 or ACO1.
- 2 Liver_5aop => 2 Liver_h2o + Liver_h + Liver_ppbng in the cytosol. Liver_PPBNGS, encoded by ALAD or ALAD.
- Liver_cit => Liver_ac + Liver_oaa in the cytosol. Liver_CITL, encoded by CLYBL or CLYBL.
- Liver_hista + Liver_amet => Liver_h + Liver_ahcys + Liver_mhista in the extracellular space. Liver_SAMHISTAe, encoded by HNMT.
- Liver_h + Liver_h2o + Liver_adn => Liver_nh4 + Liver_ins in the extracellular space. Liver_ADAe, encoded by ADA.
- 2 Liver_h + 2 Liver_o2s => Liver_h2o2 + Liver_o2 in the extracellular space. Liver_SPODMe, encoded by SOD3.
- 2 Liver_gthrd + Liver_h2o2 => 2 Liver_h2o + Liver_gthox in the extracellular space. Liver_GTHPe, encoded by GPX3 or GPX6 or GPX7 or GPX2 or GPX1.
- Liver_h2o + Liver_ach => Liver_h + Liver_ac + Liver_chol in the extracellular space. Liver_ACHEe, encoded by ACHE or ACHE.
- 4 Liver_h + 4 Liver_fe2 + Liver_o2 => 2 Liver_h2o + 4 Liver_fe3 in the extracellular space. Liver_r0016, encoded by CP or (FTL and FTH1 and CP) or (FTMT).
- Liver_ascb_L + 2 Liver_fe3 => Liver_h + Liver_dhdascb + 2 Liver_fe2 in the extracellular space. Liver_FE3R2e, encoded by CYBRD1.
- Liver_h2o + Liver_cdp <=> Liver_h + Liver_pi + Liver_cmp in the extracellular space. Liver_r0139, encoded by ENTPD1 or ENTPD3 or ENTPD8.
- Liver_h2o + Liver_dgtp <=> Liver_h + Liver_dgmp + Liver_ppi in the extracellular space. Liver_r0410, encoded by ITPA.
- Liver_h2o + Liver_dtdp <=> Liver_h + Liver_pi + Liver_dtmp in the extracellular space. Liver_r0494, encoded by ENTPD1 or ENTPD3 or ENTPD8.
- Liver_h2o + Liver_dttp <=> Liver_h + Liver_pi + Liver_dtdp in the extracellular space. Liver_r0497, encoded by ENTPD1 or ENTPD3 or ENTPD8.
- 3 Liver_h2o + Liver_ahdt <=> 2 Liver_h + 3 Liver_pi + Liver_HC01361 in the extracellular space. Liver_r0707, encoded by ALPL.
- 4 Liver_h + Liver_HC01609 <=> Liver_cpppg1 + 4 Liver_co2 in the extracellular space. Liver_r0774, encoded by UROD.
- Liver_h + Liver_hco3 <=> Liver_h2o + Liver_co2 in the extracellular space. Liver_r1418, encoded by CA12 or CA2 or CA9 or CA14 or CA6 or CA1 or CA4 or CA7 or CA8 or CA13.
- Liver_h2o + Liver_cgly => Liver_cys_L + Liver_gly in the extracellular space. Liver_AMPTASECGe, encoded by ANPEP.
- 2 Liver_h2o + Liver_atp => 2 Liver_h + 2 Liver_pi + Liver_amp in the extracellular space. Liver_ATPH1e, encoded by ENTPD2 or ENTPD2 or ENTPD1 or ENTPD3 or ENTPD6 or ENTPD5.
- Liver_h2o + Liver_amp => Liver_adn + Liver_pi in the extracellular space. Liver_NTD7e, encoded by NT5E or NT5C.
- Liver_h2o + Liver_dhap <=> Liver_pi + Liver_dha in the extracellular space. Liver_r0242, encoded by ALPL.
- Liver_h2o + Liver_HC01104 <=> Liver_4nph + Liver_pi in the extracellular space. Liver_r0587, encoded by ALPL.
- Liver_amp + Liver_ppi <=> Liver_ade + Liver_prpp in the extracellular space. Liver_r0051, encoded by HPRT1 and APRT.
- Liver_h2o + Liver_lcts => Liver_glc_D + Liver_gal in the extracellular space. Liver_LACZe, encoded by LCT or GLB1.
- Liver_h2o + Liver_HC01444 <=> Liver_gal + Liver_glyc in the extracellular space. Liver_r0627, encoded by GLA.
- Liver_h2o + Liver_pglyc_hs => Liver_h + Liver_1glyc_hs + Liver_Rtotal2 in the extracellular space. Liver_LPS4e, encoded by PLA2G3.
- Liver_h2o + Liver_malt => 2 Liver_glc_D in the extracellular space. Liver_MALTe, encoded by MGAM.
- Liver_h2o + Liver_udp => Liver_h + Liver_pi + Liver_ump in the extracellular space. Liver_NDP7ex, encoded by CANT1 or ENTPD1 or ENTPD8 or ENTPD3.
- Liver_h2o + Liver_ump => Liver_pi + Liver_uri in the extracellular space. Liver_NTD2e, encoded by NT5E.
- Liver_h2o + Liver_utp => Liver_h + Liver_pi + Liver_udp in the extracellular space. Liver_NDP8ex, encoded by CANT1 or ENTPD1 or ENTPD8 or ENTPD3.
- Liver_h2o + Liver_pchol_hs => Liver_h + Liver_lpchol_hs + Liver_Rtotal2 in the extracellular space. Liver_PLA2_2e, encoded by PLA2G5 or PLA2G1B or PLA2G12A or PLA2G2F or PLA2G2D or PLA2G2A or PLA2G10 or PLA2G2E.
- Liver_h2o + Liver_11_cis_retfa => Liver_h + Liver_retinol_cis_11 + Liver_Rtotal2 in the extracellular space. Liver_RETH2e, no gene assigned.
- Liver_h2o + Liver_retfa => Liver_h + Liver_retinol + Liver_Rtotal2 in the extracellular space. Liver_RETHe, no gene assigned.
- Liver_h2o + Liver_tre => 2 Liver_glc_D in the extracellular space. Liver_TREHe, encoded by TREH.
- Liver_h2o + Liver_gthrd <=> Liver_cgly + Liver_glu_L in the extracellular space. Liver_r0130, encoded by (GGT5 or GGT1 or GGTLC1 or GGT2P or LOC102724197 or GGT7 or GGT6) or ((GGT5 or GGT1 or GGTLC1 or GGT2P or LOC102724197 or GGT7 or GGT6) and GGTLC2).
- Liver_h2o + Liver_utp => Liver_h + Liver_ump + Liver_ppi in the extracellular space. Liver_r0166, encoded by ITPA.
- Liver_h2o + Liver_o2 + Liver_ptrc => Liver_nh4 + Liver_h2o2 + Liver_4abutn in the extracellular space. Liver_r0281, encoded by AOC1.
- Liver_h2o + Liver_CE5786 <=> Liver_leu_L + Liver_CE5789 in the extracellular space. Liver_RE2270E, encoded by CPA1 or CPA2 or CPA6 or CPA5.
- 2 Liver_h2o + Liver_CE5786 <=> Liver_leu_L + Liver_phe_L + Liver_CE5788 in the extracellular space. Liver_RE2269E, encoded by CMA1.
- Liver_h2o + Liver_xolest2_hs => Liver_h + Liver_chsterol + Liver_Rtotal in the extracellular space. Liver_CHOLESTle, encoded by LIPA.
- Liver_chsterol + Liver_pchol_hs => Liver_xolest2_hs + Liver_pcholmyr_hs in the extracellular space. Liver_LCAT10e, encoded by LCAT.
- Liver_chsterol + Liver_pchol_hs => Liver_xolest2_hs + Liver_pcholole_hs in the extracellular space. Liver_LCAT11e, encoded by LCAT.
- Liver_chsterol + Liver_pe_hs => Liver_xolest2_hs + Liver_peole_hs in the extracellular space. Liver_LCAT12e, encoded by LCAT.
- Liver_h2o + Liver_peole_hs => Liver_pa_hs + Liver_oleth in the extracellular space. Liver_OLEETH, encoded by PLD1 or PLD2.
- Liver_chsterol + Liver_pchol_hs => Liver_xolest2_hs + Liver_pcholpalme_hs in the extracellular space. Liver_LCAT13e, encoded by LCAT.
- Liver_chsterol + Liver_pchol_hs => Liver_xolest2_hs + Liver_pcholpalm_hs in the extracellular space. Liver_LCAT14e, encoded by LCAT.
- Liver_chsterol + Liver_pe_hs => Liver_xolest2_hs + Liver_pepalm_hs in the extracellular space. Liver_LCAT54e, encoded by LCAT.
- Liver_h2o + Liver_pepalm_hs => Liver_pa_hs + Liver_pmeth in the extracellular space. Liver_PEPALM, encoded by PLA2G6 or PLA2G2A or PLA2G6 or PLA2G3 or PLA2G4A or PLA2G12A or PLA2G5 or PLA2G2F or PLA2G4B or PLA2G4E.
- Liver_chsterol + Liver_pail_hs => Liver_xolest2_hs + Liver_pailpalm_hs in the extracellular space. Liver_LCAT55e, encoded by LCAT.
- Liver_chsterol + Liver_pchol_hs => Liver_xolest2_hs + Liver_pcholste_hs in the extracellular space. Liver_LCAT15e, encoded by LCAT.
- Liver_chsterol + Liver_pe_hs => Liver_xolest2_hs + Liver_peste_hs in the extracellular space. Liver_LCAT16e, encoded by LCAT.
- Liver_h2o + Liver_peste_hs => Liver_pa_hs + Liver_steeth in the extracellular space. Liver_STEETH, encoded by PLD1 or PLD2.
- Liver_chsterol + Liver_pail_hs => Liver_xolest2_hs + Liver_pailste_hs in the extracellular space. Liver_LCAT17e, encoded by LCAT.
- Liver_chsterol + Liver_pchol_hs => Liver_xolest2_hs + Liver_pchol2linl_hs in the extracellular space. Liver_LCAT18e, encoded by LCAT.
- Liver_chsterol + Liver_pe_hs => Liver_xolest2_hs + Liver_pe2linl_hs in the extracellular space. Liver_LCAT19e, encoded by LCAT.
- Liver_chsterol + Liver_pchol_hs => Liver_xolest2_hs + Liver_pchol2ole_hs in the extracellular space. Liver_LCAT20e, encoded by LCAT.
- Liver_chsterol + Liver_pchol_hs => Liver_xolest2_hs + Liver_pchol2palm_hs in the extracellular space. Liver_LCAT21e, encoded by LCAT.
- Liver_chsterol + Liver_pchol_hs => Liver_xolest2_hs + Liver_pchol2ste_hs in the extracellular space. Liver_LCAT22e, encoded by LCAT.
- Liver_chsterol + Liver_pchol_hs => Liver_lpchol_hs + Liver_xolest183_hs in the extracellular space. Liver_LCAT23e, encoded by LCAT.
- Liver_chsterol + Liver_pchol_hs => Liver_lpchol_hs + Liver_xolest181_hs in the extracellular space. Liver_LCAT25e, encoded by LCAT.
- Liver_chsterol + Liver_pchol_hs => Liver_lpchol_hs + Liver_xolest204_hs in the extracellular space. Liver_LCAT27e, encoded by LCAT.
- Liver_chsterol + Liver_pchol_hs => Liver_xolest2_hs + Liver_pcholn15_hs in the extracellular space. Liver_LCAT29e, encoded by LCAT.
- Liver_chsterol + Liver_pchol_hs => Liver_xolest2_hs + Liver_pcholar_hs in the extracellular space. Liver_LCAT2e, encoded by LCAT.
- Liver_chsterol + Liver_pchol_hs => Liver_xolest2_hs + Liver_pcholn183_hs in the extracellular space. Liver_LCAT30e, encoded by LCAT.
- Liver_chsterol + Liver_pchol_hs => Liver_xolest2_hs + Liver_pcholn1836_hs in the extracellular space. Liver_LCAT31e, encoded by LCAT.
- Liver_chsterol + Liver_pchol_hs => Liver_xolest2_hs + Liver_pcholn19_hs in the extracellular space. Liver_LCAT32e, encoded by LCAT.
- Liver_chsterol + Liver_pchol_hs => Liver_xolest2_hs + Liver_pcholn201_hs in the extracellular space. Liver_LCAT33e, encoded by LCAT.
- Liver_chsterol + Liver_pchol_hs => Liver_xolest2_hs + Liver_pcholn204_hs in the extracellular space. Liver_LCAT34e, encoded by LCAT.
- Liver_chsterol + Liver_pchol_hs => Liver_xolest2_hs + Liver_pcholn205_hs in the extracellular space. Liver_LCAT35e, encoded by LCAT.
- Liver_chsterol + Liver_pchol_hs => Liver_xolest2_hs + Liver_pcholn224_hs in the extracellular space. Liver_LCAT36e, encoded by LCAT.
- Liver_chsterol + Liver_pchol_hs => Liver_xolest2_hs + Liver_pcholn225_hs in the extracellular space. Liver_LCAT37e, encoded by LCAT.
- Liver_chsterol + Liver_pchol_hs => Liver_xolest2_hs + Liver_pcholn2254_hs in the extracellular space. Liver_LCAT38e, encoded by LCAT.
- Liver_chsterol + Liver_pchol_hs => Liver_xolest2_hs + Liver_pcholn226_hs in the extracellular space. Liver_LCAT39e, encoded by LCAT.
- Liver_chsterol + Liver_pe_hs => Liver_xolest2_hs + Liver_pear_hs in the extracellular space. Liver_LCAT3e, encoded by LCAT.
- Liver_h2o + Liver_pear_hs => Liver_h + Liver_pa_hs + Liver_aracheth in the extracellular space. Liver_ARACHETH, encoded by PLD1 or PLD2.
- Liver_chsterol + Liver_pe_hs => Liver_xolest2_hs + Liver_pe203_hs in the extracellular space. Liver_LCAT40e, encoded by LCAT.
- Liver_chsterol + Liver_pe_hs => Liver_xolest2_hs + Liver_pe226_hs in the extracellular space. Liver_LCAT41e, encoded by LCAT.
- Liver_h2o + Liver_pe226_hs => Liver_pa_hs + Liver_docohxeth in the extracellular space. Liver_DOCOHEXETHc, encoded by PLD1 or PLD2.
- Liver_chsterol + Liver_pe_hs => Liver_xolest2_hs + Liver_pe224_hs in the extracellular space. Liver_LCAT42e, encoded by LCAT.
- Liver_h2o + Liver_pe224_hs => Liver_pa_hs + Liver_docteteth in the extracellular space. Liver_DOCTETETH, encoded by PLD1 or PLD2.
- Liver_chsterol + Liver_pe_hs => Liver_xolest2_hs + Liver_pedh203_hs in the extracellular space. Liver_LCAT43e, encoded by LCAT.
- Liver_h2o + Liver_pedh203_hs => Liver_pa_hs + Liver_diholineth in the extracellular space. Liver_DIHOLINETH, encoded by PLD1 or PLD2.
- Liver_chsterol + Liver_pe_hs => Liver_xolest2_hs + Liver_pe12_hs in the extracellular space. Liver_LCAT44e, encoded by LCAT.
- Liver_h2o + Liver_pe12_hs => Liver_pa_hs + Liver_didecaeth in the extracellular space. Liver_DIDECAETH, encoded by PLD1 or PLD2.
- Liver_h2o + Liver_pe12_hs => Liver_pa_hs + Liver_tetdecaeth in the extracellular space. Liver_TETDECAETH, encoded by PLD1 or PLD2.
- Liver_chsterol + Liver_pe_hs => Liver_xolest2_hs + Liver_pe14_hs in the extracellular space. Liver_LCAT45e, encoded by LCAT.
- Liver_chsterol + Liver_pe_hs => Liver_xolest2_hs + Liver_pe161_hs in the extracellular space. Liver_LCAT56e, encoded by LCAT.
- Liver_h2o + Liver_pe161_hs => Liver_pa_hs + Liver_hexdeceeth in the extracellular space. Liver_HEXDECEETH, encoded by PLD1 or PLD2.
- Liver_chsterol + Liver_pe_hs => Liver_xolest2_hs + Liver_pe13_hs in the extracellular space. Liver_LCAT46e, encoded by LCAT.
- Liver_h2o + Liver_pe13_hs => Liver_pa_hs + Liver_trideceth in the extracellular space. Liver_TRIDECETH, encoded by PLD1 or PLD2.
- Liver_chsterol + Liver_pe_hs => Liver_xolest2_hs + Liver_pe15_hs in the extracellular space. Liver_LCAT47e, encoded by LCAT.
- Liver_h2o + Liver_pe15_hs => Liver_pa_hs + Liver_hepdeceth in the extracellular space. Liver_HEPDECETH, encoded by PLD1 or PLD2.
- Liver_h2o + Liver_pe15_hs => Liver_pa_hs + Liver_pendecaeth in the extracellular space. Liver_PENDECAETH, encoded by PLD1 or PLD2.